Pentose phosphate pathway in Actinomyces gerencseriae DSM 6844
Subsystem of EMBL GEMs Actinomyces gerencseriae DSM 6844, a genome-scale metabolic model of Actinomyces gerencseriae DSM 6844. It holds 11 reactions and 16 genes.
The model file names no subsystems; reactions are grouped by the subsystem or pathway that their identifiers have in BiGG, VMH, KEGG or MetaCyc, so a group may be only a fragment of its pathway.

reaction | equation | compartment | EC | gene rule | PMID
EDA: 2-dehydro-3-deoxy-phosphogluconate aldolase | 2-Dehydro-3-deoxy-D-gluconate 6-phosphate → Glyceraldehyde 3-phosphate + Pyruvate | cytosol | 4.1.2.55 | - | -
TALA: Transaldolase | Glyceraldehyde 3-phosphate + Sedoheptulose 7-phosphate ⇌ D-Erythrose 4-phosphate + D-Fructose 6-phosphate | cytosol | 2.2.1.2 | WP_026406616.1 or WP_026407818.1 | -
FBA3: Sedoheptulose 1,7-bisphosphate D-glyceraldehyde-3-phosphate-lyase | Sedoheptulose 1,7-bisphosphate ⇌ Dihydroxyacetone phosphate + D-Erythrose 4-phosphate | cytosol | 4.1.2.13 | WP_026407380.1 or WP_026407731.1 | -
TKT2: Transketolase | D-Erythrose 4-phosphate + D-Xylulose 5-phosphate ⇌ D-Fructose 6-phosphate + Glyceraldehyde 3-phosphate | cytosol | 2.2.1.1 | WP_026408099.1 or (WP_026408084.1 and WP_084436667.1) or (WP_026408195.1 and WP_026408196.1) or (WP_026408195.1 and WP_084436667.1) | -
TKT1: Transketolase | Alpha-D-Ribose 5-phosphate + D-Xylulose 5-phosphate ⇌ Glyceraldehyde 3-phosphate + Sedoheptulose 7-phosphate | cytosol | 2.2.1.1 | WP_026408099.1 or (WP_026408084.1 and WP_084436667.1) or (WP_026408195.1 and WP_026408196.1) or (WP_026408195.1 and WP_084436667.1) | -
PFK_3: Phosphofructokinase (s7p) | ATP + Sedoheptulose 7-phosphate → ADP + H+ + Sedoheptulose 1,7-bisphosphate | cytosol | 2.7.1.11 | WP_026407004.1 or WP_026407832.1 | -
G6PDH2r: Glucose 6-phosphate dehydrogenase | D-Glucose 6-phosphate + NADP+ ⇌ 6-phospho-D-glucono-1,5-lactone + H+ + NADPH | cytosol | 1.1.1.49 | WP_026407018.1 | -
PGL: 6-phosphogluconolactonase | 6-phospho-D-glucono-1,5-lactone + H2O → 6-Phospho-D-gluconate + H+ | cytosol | 3.1.1.31 | WP_026407020.1 | -
GND: Phosphogluconate dehydrogenase | 6-Phospho-D-gluconate + NADP+ → CO2 + NADPH + D-Ribulose 5-phosphate | cytosol | 1.1.1.44 | WP_026407017.1 | -
RPE: Ribulose 5-phosphate 3-epimerase | D-Ribulose 5-phosphate ⇌ D-Xylulose 5-phosphate | cytosol | 5.1.3.1 | WP_026406979.1 | -
RPI: Ribose-5-phosphate isomerase | Alpha-D-Ribose 5-phosphate ⇌ D-Ribulose 5-phosphate | cytosol | 5.3.1.6 | WP_026406354.1 | -